Path2Models BMID000000140214: genome-scale metabolic model of Sulfurihydrogenibium azorense (strain Az-Fu1 / DSM 15241 / OCM 825)
Generated automatically from KEGG and MetaCyc with the SuBliMinaL Toolbox for the Path2Models project (PMID 24180668). The file also holds 1382 placeholder transport steps without genes, one for each metabolite, which are not listed.

The model has 1296 reactions, 2703 metabolites and 952 genes. Metabolites by compartment: intracellular 1335, extracellular 1335, biomass 33.
The model assigns no subsystems; reactions are grouped by the KEGG pathway of their KEGG reaction, so a group may be only a fragment of its pathway. Arrows are two-way because the pipeline did not curate directions.

Subsystems (reactions, genes):
- Reactions with no subsystem: 534, 310
- Purine metabolism: 72, 76
- Pyrimidine metabolism: 49, 56
- Fatty acid biosynthesis: 44, 13
- Glycolysis / Gluconeogenesis: 35, 52
- Amino sugar and nucleotide sugar metabolism: 34, 39
- Pyruvate metabolism: 32, 51
- Arginine and proline metabolism: 32, 48
- Phenylalanine, tyrosine and tryptophan biosynthesis: 30, 32
- Cysteine and methionine metabolism: 29, 37
- Aminoacyl-tRNA biosynthesis: 26, 52
- Citrate cycle (TCA cycle): 24, 46
- Valine, leucine and isoleucine biosynthesis: 24, 19
- Glycine, serine and threonine metabolism: 23, 34
- Carbon fixation pathways in prokaryotes: 23, 59
- Porphyrin and chlorophyll metabolism: 23, 21
- Folate biosynthesis: 22, 25
- One carbon pool by folate: 21, 20
- Glyoxylate and dicarboxylate metabolism: 20, 26
- Alanine, aspartate and glutamate metabolism: 20, 36
- Pantothenate and CoA biosynthesis: 20, 28
- Nicotinate and nicotinamide metabolism: 20, 19
- Methane metabolism: 19, 46
- Carbon fixation in photosynthetic organisms: 17, 24
- Lysine biosynthesis: 17, 22
- Lipopolysaccharide biosynthesis: 17, 21
- Biotin metabolism: 17, 16
- Terpenoid backbone biosynthesis: 16, 20
- Pentose phosphate pathway: 15, 25
- Nitrogen metabolism: 15, 18
- Fructose and mannose metabolism: 14, 20
- Ubiquinone and other terpenoid-quinone biosynthesis: 14, 9
- Peptidoglycan biosynthesis: 14, 21
- Galactose metabolism: 12, 9
- Thiamine metabolism: 11, 14
- Starch and sucrose metabolism: 10, 13
- Valine, leucine and isoleucine degradation: 10, 13
- Histidine metabolism: 10, 18
- Riboflavin metabolism: 10, 11
- Butanoate metabolism: 8, 25
- Propanoate metabolism: 8, 17
- Glycerophospholipid metabolism: 8, 17
- Vitamin B6 metabolism: 8, 8
- Streptomycin biosynthesis: 7, 12
- Biosynthesis of unsaturated fatty acids: 6, 6
- D-Glutamine and D-glutamate metabolism: 6, 19
- Glutathione metabolism: 6, 4
- Tyrosine metabolism: 6, 4
- Phenylalanine metabolism: 6, 5
- Steroid degradation: 6, 0
- Inositol phosphate metabolism: 5, 6
- C5-Branched dibasic acid metabolism: 5, 8
- Glucosinolate biosynthesis: 4, 3
- Selenocompound metabolism: 4, 6
- Polyketide sugar unit biosynthesis: 4, 8
- Lipoic acid metabolism: 4, 2
- Xylene degradation: 4, 2
- Benzoate degradation: 4, 3
- Lysine degradation: 4, 1
- Pentose and glucuronate interconversions: 3, 6
- Taurine and hypotaurine metabolism: 3, 5
- Cyanoamino acid metabolism: 3, 4
- beta-Alanine metabolism: 3, 5
- Fatty acid degradation: 3, 4
- Dioxin degradation: 3, 2
- Sulfur metabolism: 2, 2
- Novobiocin biosynthesis: 2, 4
- Isoquinoline alkaloid biosynthesis: 2, 2
- Tropane, piperidine and pyridine alkaloid biosynthesis: 2, 3
- D-Alanine metabolism: 2, 4
- Glycerolipid metabolism: 2, 4
- Tryptophan metabolism: 2, 1
- Ascorbate and aldarate metabolism: 1, 2
- Benzoxazinoid biosynthesis: 1, 3
- Butirosin and neomycin biosynthesis: 1, 1
- Biosynthesis of vancomycin group antibiotics: 1, 2
- Tetracycline biosynthesis: 1, 4
- Aflatoxin biosynthesis: 1, 4
- Nitrotoluene degradation: 1, 8
- Chloroalkane and chloroalkene degradation: 1, 1
- Fatty acid elongation: 1, 1
- Zeatin biosynthesis: 1, 1
- N-Glycan biosynthesis: 1, 1
- Biosynthesis of ansamycins: 1, 2
- Bisphenol degradation: 1, 1
- Aminobenzoate degradation: 1, 1
- Retinol metabolism: 1, 2
- Atrazine degradation: 1, 1

Biomass reaction BIOMASS_REACTION: glycine + L-tyrosine zwitterion + L-aspartate(1-) + L-lysinium(1+) + L-threonine zwitterion + L-isoleucine zwitterion + L-leucine zwitterion + L-valine zwitterion + L-argininium(1+) + L-asparagine zwitterion + glutamate(1-) + L-glutamine zwitterion + L-proline + L-histidine zwitterion + L-alanine zwitterion + L-serine + L-cysteine zwitterion + L-methionine zwitterion + L-phenylalanine + L-tryptophan zwitterion + AMP + GMP(3-) + CMP + UMP(2-) + dAMP + dGMP(2-) + dCMP(2-) + dTMP + glycogen + ATP => ADP + phosphate + biomass